Biotin metabolism in Pseudomonas aeruginosa PABL056
Subsystem of AGORA2 Pseudomonas aeruginosa PABL056, a genome-scale metabolic model of Pseudomonas aeruginosa PABL056, version 2.01. It holds 20 reactions and 13 genes.
Reactions are grouped by the subsystem they have in other AGORA2 strains.

1. 8-amino-7-oxononanoate synthase, EC 2.3.1.47
   L-alanine + H+ + Pimeloyl-CoA <=> 8-Amino-7-oxononanoate + CO2 + CoA  (cytoplasm)

2. adenosylmethionine-8-amino-7-oxononanoate transaminase, EC 2.6.1.62
   8-Amino-7-oxononanoate + S-Adenosyl-L-methionine <=> S-Adenosyl-4-methylthio-2-oxobutanoate + 7,8-Diaminononanoate  (cytoplasm)
   Genes: 1214916.3.254.peg

3. dethiobiotin synthase, EC 6.3.3.3
   ATP + CO2 + 7,8-Diaminononanoate => ADP + Dethiobiotin + 3 H+ + phosphate  (cytoplasm)
   Genes: 1214916.3.1221.peg

4. Biotin synthase, EC 2.8.1.6
   S-Adenosyl-L-methionine + Dethiobiotin + Sulfur => Biotin + 5-Deoxyadenosine + H+ + L-methionine  (cytoplasm)
   Genes: 1214916.3.1217.peg

5. Biotin-amide amidohydrolase
   Biotin amide + H2O <=> Biotin + Ammonium  (cytoplasm)
   Genes: WP_003141928.1 or B476_RS0132685 or B476_RS0132425 or WP_019486473.1

6. Biotin-[Acetyl Coenzyme A-Carboxylase] Ligase, EC 6.2.1.11, 6.3.4.10, 6.3.4.11, 6.3.4.15, 6.3.4.9
   ATP + Biotin + H+ => Biotinyl-5-AMP + Diphosphate  (cytoplasm)
   Genes: B476_RS0105890

7. biotin-[acetyl-CoA-carboxylase] ligase, irreversible, EC 6.2.1.11, 6.3.4.9, 6.3.4.10, 6.3.4.11, 6.3.4.15
   Biotinyl-5-AMP + Diphosphate => ATP + Biotin + H+  (cytoplasm)
   Genes: B476_RS0105890

8. Holocarboxylase Synthestase (Biotin Protein Ligase)
   Apocarboxylase (Lys residue) + Biotinyl-5-AMP => AMP + Holocarboxylase (biotin covalent bound to Lys residue of apoC) + H+  (cytoplasm)
   Genes: B476_RS0105890

9. biotin-carboxyl-carrier-protein:carbon-dioxide ligase (ADP-forming)
   Holocarboxylase (biotin covalent bound to Lys residue of apoC) + ATP + Bicarbonate => ADP + Carboxybiotin-carboxyl-carrier protein + H+ + phosphate  (cytoplasm)
   Genes: (B476_RS0121650 and unknown gene and B476_RS0121655 and B476_RS0111980) or WP_003142082.1

10. Biotinidase (Biotin), EC 3.5.1.12
   Biocytin + H2O => Biotin + L-lysine  (cytoplasm)
   Genes: B476_RS0132685 or WP_019486473.1 or B476_RS0132425 or WP_003141928.1

11. Malonyl-CoA methyltransferase BioC, EC 2.1.1.197
   S-Adenosyl-L-methionine + Malonyl-CoA => S-Adenosyl-L-homocysteine + Malonyl-CoA methyl ester  (cytoplasm)

12. Malonyl-CoA condensation catalyzed by FabH
   H+ + Malonyl-[acyl-carrier protein] + Malonyl-CoA methyl ester => 3-ketoglutaryl-ACP methyl ester + CO2 + CoA  (cytoplasm)

13. 3-ketoacyl-ACP-reductase (FabG)
   3-ketoglutaryl-ACP methyl ester + H+ + NADPH => 3-hydroxyglutaryl-ACP methyl ester + NADP+  (cytoplasm)

14. 3-hydroxyacyl-ACP-dehydratase (FabZ)
   3-hydroxyglutaryl-ACP methyl ester => Enoylglutaryl-ACP methyl ester + H2O  (cytoplasm)

15. Enoyl-ACP-reductase (FabI)
   Enoylglutaryl-ACP methyl ester + H+ + NADPH => Glutaryl-ACP methyl ester + NADP+  (cytoplasm)

16. Glutaryl-ACP condensation catalyzed by FabB or FabF
   Glutaryl-ACP methyl ester + H+ + Malonyl-[acyl-carrier protein] => 3-ketopimeloyl-ACP methyl ester + acyl carrier protein + CO2  (cytoplasm)

17. 3-ketoacyl-ACP-reductase (FabG)
   3-ketopimeloyl-ACP methyl ester + H+ + NADPH => 3-hydroxypimeloyl-ACP methyl ester + NADP+  (cytoplasm)

18. 3-hydroxyacyl-ACP-dehydratase (FabZ)
   3-hydroxypimeloyl-ACP methyl ester => Enoylpimeloyl-ACP methyl ester + H2O  (cytoplasm)

19. Enoyl-ACP-reductase (FabI)
   Enoylpimeloyl-ACP methyl ester + H+ + NADPH => NADP+ + Pimeloyl-ACP methyl ester  (cytoplasm)

20. Cleavage of ester from pimeloyl-ACP methyl ester (BioH), EC 3.1.1.85
   H2O + Pimeloyl-ACP methyl ester => H+ + methanol + Pimeloyl-ACP  (cytoplasm)
   Genes: 1214916.3.1219_4.peg